One subsystem of Path2Models BMID000000140384, a genome-scale metabolic model of Mycobacterium africanum (strain GM041182): 1 reaction and 2 genes.
The model assigns no subsystems; reactions are grouped by the KEGG pathway of their KEGG reaction, so a group may be only a fragment of its pathway. Arrows are two-way because the pipeline did not curate directions.

1. UDP-glucose:NAD+ 6-oxidoreductase, EC 1.1.1.22
   H2O + UDP-D-glucose(2-) + 2 NAD(+) ⇌ 3 H(+) + 2 NADH(2-) + UDP-alpha-D-glucuronate(3-)  (intracellular)
   Genes: MAF_03240 or MetaCyc_GJCK_325_MONOMER

Subsystem: Ascorbate and aldarate metabolism